Lipopolysaccharide Biosynthesis / Recycling in Escherichia coli str. K-12 substr. MG1655
Subsystem of ecModel of iML1515 (HanhanXioyoge/ECOMAP), a genome-scale metabolic model of Escherichia coli str. K-12 substr. MG1655. It holds 6 reactions and 5 genes.
The model file names no subsystems; reactions are grouped by the subsystem or pathway that their identifiers have in BiGG, VMH, KEGG or MetaCyc, so a group may be only a fragment of its pathway.

1. Glucosyltransferase I (LPS O16 antigen biosynthesis)
   UDPglucose + O-acetyl-rhamanosyl-N-acetylglucosamyl-undecaprenyl diphosphate => H+ + Glucosyl-O-acetyl-rhamanosyl-N-acetylglucosamyl-undecaprenyl diphosphate + UDP C9H11N2O12P2  (cytosol)
   Genes: wbbK
   MetaNetX MNXR102086

2. Enterobacterial common antigen transferase (flippase, cytoplasm to periplasm)
   Undecaprenyl-diphospho N-acetylglucosamine-N-acetylmannosaminuronate-N-acetamido-4,6-dideoxy-D-galactose [cytosol] => Undecaprenyl-diphospho N-acetylglucosamine-N-acetylmannosaminuronate-N-acetamido-4,6-dideoxy-D-galactose [periplasm]
   Genes: wzxE
   MetaNetX MNXR97878

3. Glucosyltransferase II (LPS O16 antigen biosynthesis)
   UDPglucose + Galactofuranosyl-glucosyl-O-acetyl-rhamanosyl-N-acetylglucosamyl-undecaprenyl diphosphate => H+ + O16 antigen undecaprenyl diphosphate + UDP C9H11N2O12P2  (cytosol)
   MetaNetX MNXR102087

4. O16 antigen (flippase, cytoplasm to periplasm)
   O16 antigen undecaprenyl diphosphate [cytosol] => O16 antigen undecaprenyl diphosphate [periplasm]
   Genes: rfbX
   MetaNetX MNXR102082

5. Transport (cytoplasm to periplasm)
   Undecaprenyl phosphate-4-amino-4-deoxy-L-arabinose [cytosol] => Undecaprenyl phosphate-4-amino-4-deoxy-L-arabinose [periplasm]
   Genes: arnF and arnE
   MetaNetX MNXR105114

6. Undecaprenyl phosphate transport (cytoplasm to periplasm)
   Undecaprenyl phosphate [periplasm] => Undecaprenyl phosphate [cytosol]
   MetaNetX MNXR105045